D-Alanine metabolism in Desulfitobacterium dichloroeliminans (strain LMG P-21439 / DCA1)
Subsystem of Path2Models BMID000000142243, a genome-scale metabolic model of Desulfitobacterium dichloroeliminans (strain LMG P-21439 / DCA1). It holds 3 reactions and 4 genes.
The model assigns no subsystems; reactions are grouped by the KEGG pathway of their KEGG reaction, so a group may be only a fragment of its pathway. Arrows are two-way because the pipeline did not curate directions.

- H(+) + D-alanyl-D-alanine + ADP + phosphate <-> 2 D-alanine zwitterion + ATP in the intracellular. D-alanine:D-alanine ligase (ADP-forming) (EC 6.3.2.4), encoded by Desdi_1854.
- pyruvate + D-glutamate <-> D-alanine zwitterion + 2-oxoglutarate in the intracellular. D-Alanine:2-oxoglutarate aminotransferase (EC 2.6.1.21), encoded by Desdi_3140.
- D-alanine zwitterion <-> L-alanine zwitterion in the intracellular. alanine racemase (EC 5.1.1.1), encoded by Desdi_1062 or Desdi_3465.